GCF_017751225.1 (allons42/eBiota): Tyrosine, Tryptophan, and Phenylalanine Metabolism
Organism: an organism or community that the file does not name
24 reactions and 19 genes.
The model file names no subsystems; reactions are grouped by the subsystem or pathway that their identifiers have in BiGG, VMH, KEGG or MetaCyc, so a group may be only a fragment of its pathway.

1. 3-deoxy-D-arabino-heptulosonate 7-phosphate synthetase (DDPA), EC 2.5.1.54
   D-Erythrose 4-phosphate + H2O + Phosphoenolpyruvate => 2-Dehydro-3-deoxy-D-arabino-heptonate 7-phosphate + Phosphate  (cytosol)
   Genes: WP_012670125.1

2. 3-dehydroquinate synthase (DHQS), EC 4.2.3.4
   2-Dehydro-3-deoxy-D-arabino-heptonate 7-phosphate => 3-Dehydroquinate + Phosphate  (cytosol)
   Genes: WP_047101116.1 or WP_047101490.1

3. 3-dehydroquinate dehydratase, irreversible (DHQTi), EC 4.2.1.10
   3-Dehydroquinate => 3-Dehydroshikimate + H2O  (cytosol)
   Genes: WP_012670164.1 or WP_012670703.1

4. Shikimate dehydrogenase (SHK3Dr), EC 1.1.1.282
   3-Dehydroshikimate + H+ + NADPH <=> NADP+ + Shikimate  (cytosol)
   Genes: WP_047110301.1

5. Shikimate kinase (SHKK), EC 2.7.1.71
   ATP + Shikimate => ADP + H+ + Shikimate 5-phosphate  (cytosol)
   Genes: WP_047101490.1

6. 3-phosphoshikimate 1-carboxyvinyltransferase (PSCVT), EC 2.5.1.19
   Phosphoenolpyruvate + Shikimate 5-phosphate <=> 5-O-(1-Carboxyvinyl)-3-phosphoshikimate + Phosphate  (cytosol)
   Genes: WP_012670340.1

7. Chorismate synthase (CHORS), EC 4.2.3.5
   5-O-(1-Carboxyvinyl)-3-phosphoshikimate => Chorismate + Phosphate  (cytosol)
   Genes: WP_012670928.1

8. Anthranilate synthase (ANS), EC 4.1.3.27
   Chorismate + L-Glutamine => Anthranilate + L-Glutamate + H+ + Pyruvate  (cytosol)
   Genes: WP_012670635.1

9. Anthranilate phosphoribosyltransferase (ANPRT), EC 2.4.2.18
   Anthranilate + 5-Phospho-alpha-D-ribose 1-diphosphate => Diphosphate + N-(5-Phospho-D-ribosyl)anthranilate  (cytosol)

10. Phosphoribosylanthranilate isomerase (irreversible) (PRAIi), EC 5.3.1.24
   N-(5-Phospho-D-ribosyl)anthranilate => 1-(2-Carboxyphenylamino)-1-deoxy-D-ribulose 5-phosphate  (cytosol)

11. Indole-3-glycerol-phosphate synthase (IGPS), EC 4.1.1.48
   1-(2-Carboxyphenylamino)-1-deoxy-D-ribulose 5-phosphate + H+ => C'-(3-Indolyl)-glycerol 3-phosphate + CO2 + H2O  (cytosol)

12. Tryptophan synthase (indoleglycerol phosphate) (TRPS1), EC 4.2.1.20
   C'-(3-Indolyl)-glycerol 3-phosphate + L-Serine => Glyceraldehyde 3-phosphate + H2O + L-Tryptophan  (cytosol)
   Genes: WP_047113504.1

13. Tryptophanase (L-tryptophan) (TRPAS2), EC 4.1.99.1
   H2O + L-Tryptophan <=> Indole + Ammonium + Pyruvate  (cytosol)
   Genes: WP_044555360.1

14. Tryptophan synthase (indole) (TRPS2), EC 4.2.1.20
   Indole + L-Serine => H2O + L-Tryptophan  (cytosol)
   Genes: WP_047113504.1

15. Tryptophan synthase (indoleglycerol phosphate) (TRPS3), EC 4.2.1.20
   C'-(3-Indolyl)-glycerol 3-phosphate => Glyceraldehyde 3-phosphate + Indole  (cytosol)
   Genes: WP_047113504.1

16. Phenylalanine transaminase (PHETA1), EC 2.6.1.9
   2-Oxoglutarate + L-Phenylalanine <=> L-Glutamate + Phenylpyruvate  (cytosol)
   Genes: WP_012670906.1 or WP_012670980.1 or WP_028331277.1

17. Tyrosine transaminase (TYRTA), EC 2.6.1.1, 2.6.1.5, 2.6.1.57
   2-Oxoglutarate + L-Tyrosine <=> 3-(4-Hydroxyphenyl)pyruvate + L-Glutamate  (cytosol)
   Genes: WP_012670906.1 or WP_012670980.1 or WP_028331277.1

18. Indolepyruvate ferredoxin oxidoreductase (hydroxyphenylpyvurate) (IOR3b)
   3-(4-Hydroxyphenyl)pyruvate + CoA + Ferredoxin (oxidized form 4:2) <=> CO2 + H+ + 4 Hydroxyphenylacetyl CoA C29H42N7O18P3S + Ferredoxin (reduced form 4:2)  (cytosol)
   Genes: WP_012671443.1 and WP_012671444.1 and WP_012671445.1

19. Indolepyruvate ferredoxin oxidoreductase (phenylpyvurate) (IOR2b)
   CoA + Phenylpyruvate + Ferredoxin (oxidized form 4:2) <=> CO2 + H+ + Phenylacetyl-CoA + Ferredoxin (reduced form 4:2)  (cytosol)
   Genes: WP_012671443.1 and WP_012671444.1 and WP_012671445.1

20. Indolepyruvate ferredoxin oxidoreductase (IORb)
   CoA + Indolepyruvate + Ferredoxin (oxidized form 4:2) <=> CO2 + H+ + Ferredoxin (reduced form 4:2) + S-2-(indol-3-yl)acetyl-CoA  (cytosol)
   Genes: WP_012671443.1 and WP_012671444.1 and WP_012671445.1

21. Chorismate mutase (CHORM), EC 5.4.99.5
   Chorismate => Prephenate  (cytosol)
   Genes: WP_012670125.1 or WP_209299178.1

22. Prephenate dehydrogenase (PPND), EC 1.3.1.12
   NAD+ + Prephenate => 3-(4-Hydroxyphenyl)pyruvate + CO2 + NADH  (cytosol)
   Genes: WP_047101571.1

23. Prephenate dehydratase (PPNDH), EC 4.2.1.91
   H+ + Prephenate => CO2 + H2O + Phenylpyruvate  (cytosol)
   Genes: WP_209299178.1

24. Indole 3 pyruvate decarboxylase (INDPYRD), EC 4.1.1.74
   H+ + Indolepyruvate <=> CO2 + Indole 3 acetaldehyde  (cytosol)

Genes: WP_012670635.1, WP_012670125.1, WP_209299178.1, WP_012670928.1, WP_047101116.1, WP_047101490.1, WP_012670164.1, WP_012670703.1, WP_012671443.1, WP_012671444.1, WP_012671445.1, WP_012670906.1, WP_012670980.1, WP_028331277.1, WP_047101571.1, WP_012670340.1, WP_047110301.1, WP_044555360.1, WP_047113504.1